# Cardiolipin Biosynthesis CL(8:0/18:2(9Z,11Z)/18:2(9Z,11Z)/25:0) (SMP0701770)

Organism: Rattus norvegicus
Category: Metabolite Pathway / Metabolic
Propagated by homology from SMP0241828

## Summary
Cardiolipin (CL) is an important component of the inner mitochondrial membrane where it constitutes about 20% of the total lipid composition. It is essential for the optimal function of numerous enzymes that are involved in mitochondrial energy metabolism (Wikipedia). Cardiolipin biosynthesis occurs mainly in the mitochondria, but there also exists an alternative synthesis route for CDP-diacylglycerol that takes place in the endoplasmic reticulum. This second route may supplement this pathway. All membrane-localized enzymes are coloured dark green in the image. First, dihydroxyacetone phosphate (or glycerone phosphate) from glycolysis is used by the cytosolic enzyme glycerol-3-phosphate dehydrogenase [NAD(+)] to synthesize sn-glycerol 3-phosphate. Second, the mitochondrial outer membrane enzyme glycerol-3-phosphate acyltransferase esterifies an acyl-group to the sn-1 position of sn-glycerol 3-phosphate to form 1-acyl-sn-glycerol 3-phosphate (lysophosphatidic acid or LPA). Third, the enzyme 1-acyl-sn-glycerol-3-phosphate acyltransferase converts LPA into phosphatidic acid (PA or 1,2-diacyl-sn-glycerol 3-phosphate) by esterifying an acyl-group to the sn-2 position of the glycerol backbone. PA is then transferred to the inner mitochondrial membrane to continue cardiolipin synthesis. Fourth, magnesium-dependent phosphatidate cytidylyltransferase catalyzes the conversion of PA into CDP-diacylglycerol. Fifth, CDP-diacylglycerol--glycerol-3-phosphate 3-phosphatidyltransferase synthesizes phosphatidylglycerophosphate (PGP). Sixth, phosphatidylglycerophosphatase and protein-tyrosine phosphatase dephosphorylates PGP to form phosphatidylglycerol (PG). Last, cardiolipin synthase catalyzes the synthesis of cardiolipin by transferring a phosphatidyl group from a second CDP-diacylglycerol to PG. It requires a divalent metal cation cofactor.

## References
PMID 15057822, PMID 22673903, PMID 15489334, PMID 15632090